Tyrosine metabolism in Helicobacter pylori UM007
Subsystem of AGORA2 Helicobacter pylori UM007, a genome-scale metabolic model of Helicobacter pylori UM007, version 2.01. It holds 6 reactions and 6 genes.
Reactions are grouped by the subsystem they have in other AGORA2 strains.

- 3,4-Dihydroxymandelaldehyde + H+ + NADH <-> 3,4-Dihydroxyphenylethyleneglycol + NAD+ in the cytoplasm. 3, 4-Dihydroxyphenylethyleneglycol:NAD+ Oxidoreductase (EC 1.1.1.1), encoded by H266_RS0107120. Rhea 31150; KEGG R04880; MetaNetX MNXR94833.
- L-Arogenate + NAD+ <-> CO2 + NADH + L-tyrosine in the cytoplasm. Arogenate dehydrogenase (NAD+) (EC 1.3.1.43), encoded by 1287063.3.899_24.peg. MetaNetX MNXR7251.
- 2-Oxoglutarate + L-tyrosine <-> 3-(4-hydroxyphenyl)pyruvate + L-glutamate in the cytoplasm. Tyrosine Transaminase (EC 2.6.1.1, 2.6.1.5, 2.6.1.57, 2.6.1.9), encoded by 1287063.3.297_10_21.peg. KEGG R00734; MetaNetX MNXR105000.
- NAD+ + Prephenate -> 3-(4-hydroxyphenyl)pyruvate + CO2 + NADH in the cytoplasm. prephenate dehydrogenase (EC 1.3.1.12), encoded by 1287063.3.899_24.peg. MetaNetX MNXR4402.
- NADP+ + Prephenate -> 3-(4-hydroxyphenyl)pyruvate + CO2 + NADPH in the cytoplasm. PrephenateNADP+ oxidoreductase(decarboxylating) (EC 1.3.1.13), encoded by H266_RS0104525 or WP_024115838.1. MetaNetX MNXR4403.
- ATP + H+ + Protein tyrosine <-> Protein Tyrosine Phosphate + ADP in the cytoplasm. ATP:[protein]-L-tyrosine O-phosphotransferase (receptor-type), encoded by WP_024115466.1.

Genes: H266_RS0107120, 1287063.3.899_24.peg, H266_RS0104525, WP_024115838.1, WP_024115466.1, 1287063.3.297_10_21.peg